A KEGG organism pathway
Organism: Mycobacterium tuberculosis CDC1551 (Prokaryotes > Bacteria > Actinomycetota > Mycobacterium)
Genes are placed on KEGG's reference pathway by orthology. The organism may not use every step.

## Genes
- secD (MT2664): protein-export membrane protein SecD [K03072]
- secF (MT2663): protein-export membrane protein SecF [K03074]
- secE (MT0667): preprotein translocase SecE subunit [K03073]
- secG (MT1485): protein-export membrane protein SecG [K03075]
- secY (MT0756.1): preprotein translocase SecY subunit [K03076]
- yajC (MT2665): protein-export membrane protein YajC [K03210]
- MT4040: conserved hypothetical protein [K03217]
- secA-1 (MT1869): preprotein translocase SecA subunit [K03070; EC 7.4.2.8]
- secA-2 (MT3338): preprotein translocase SecA subunit [K03070; EC 7.4.2.8]
- ftsY (MT2989): signal recognition particle FtsY [K03110]
- ffh (MT2984): signal recognition particle protein [K03106; EC 3.6.5.4]
- MT2155: conserved hypothetical protein [K03116]
- MT1262: hypothetical protein [K03117]
- MT2154: MttB family protein [K03118]

The pathway described above: Bacterial secretion system - Mycobacterium tuberculosis CDC1551
KEGG pathway mtc03070
Class: Environmental Information Processing > Membrane transport
